AGORA2 Escherichia coli MP020940 1: Nitrogen metabolism
Organism: Escherichia coli MP020940 1
7 reactions and 6 genes.

- Cyanate + H2O => Carbamate in the cytosol. carbamate hydro-lyase (EC 4.2.1.104), encoded by ECMP0209401_RS02685 or WP_000616241.1.
- Carbamate + 2 H+ <=> CO2 + Ammonium in the cytosol. carbamate hydro-lyase (EC 4.2.1.104), encoded by WP_000616241.1 or ECMP0209401_RS02685.
- Cyanate + H+ + Bicarbonate <=> Carbamate + CO2 in the cytosol. Cyanate C-N-lyase, encoded by WP_000616241.1 or ECMP0209401_RS02685.
- H2O + NAD+ + Ammonium <=> 2 H+ + Hydroxylamine + NADH in the cytosol. NADH:hydroxylamine oxidoreductase, encoded by WP_000458832.1 or ECMP0209401_RS05310.
- NADH + 2 Nitric oxide + 2 O2 => H+ + NAD+ + 2 Nitrate in the cytosol. nitric oxide dioxygenase (EC 1.14.12.17), encoded by 1116140.3.3027_88.peg.
- NADPH + 2 Nitric oxide + 2 O2 => H+ + NADP+ + 2 Nitrate in the cytosol. nitric oxide dioxygenase (EC 1.14.12.17), encoded by 1116140.3.3027_88.peg.
- H2O + 2 H+ + (-)-Ureidoglycolate => CO2 + glyoxylate + 2 Ammonium in the cytosol. Ureidoglycolate hydrolase (EC 3.5.3.19), encoded by ECMP0209401_RS03500.